One subsystem of NP_bin_6_pep (JianfengLiu1/Biohydrogen_GEMs_iMeta), a genome-scale metabolic model of an organism or community that the file does not name: 15 reactions and 14 genes.
The model file names no subsystems; reactions are grouped by the subsystem or pathway that their identifiers have in BiGG, VMH, KEGG or MetaCyc, so a group may be only a fragment of its pathway.

reaction | equation | compartment | EC | gene rule | PMID
Dihydroxy-acid dehydratase (2,3-dihydroxy-3-methylbutanoate) | (R)-2,3-Dihydroxy-3-methylbutanoate -> 3-Methyl-2-oxobutanoate + H2O | cytosol | 4.2.1.9 | NP_bin_6_GM000872 | -
2-isopropylmalate synthase | 3-Methyl-2-oxobutanoate + Acetyl-CoA + H2O -> 3-Carboxy-3-hydroxy-4-methylpentanoate + CoA + H+ | cytosol | 2.3.3.13 | NP_bin_6_GM000108 or NP_bin_6_GM000858 | -
2-isopropylmalate hydratase | 2-Isopropylmaleate + H2O <-> 3-Carboxy-3-hydroxy-4-methylpentanoate | cytosol | 4.2.1.33 | NP_bin_6_GM000859 and NP_bin_6_GM000860 | -
Valine transaminase | 2-Oxoglutarate + L-Valine <-> 3-Methyl-2-oxobutanoate + L-Glutamate | cytosol | 2.6.1.42, 2.6.1.6 | NP_bin_6_GM001070 | -
Valine-pyruvate aminotransferase | 3-Methyl-2-oxobutanoate + L-Alanine <-> Pyruvate + L-Valine | cytosol | 2.6.1.66 | NP_bin_6_GM001273 | -
2-aceto-2-hydroxybutanoate synthase | 2-Oxobutanoate + H+ + Pyruvate -> (S)-2-Aceto-2-hydroxybutanoate + CO2 | cytosol | 2.2.1.6 | NP_bin_6_GM000029 or NP_bin_6_GM000030 or NP_bin_6_GM000857 or NP_bin_6_GM001276 or (NP_bin_6_GM000029 and NP_bin_6_GM000030) or (NP_bin_6_GM000030 and NP_bin_6_GM000856) or (NP_bin_6_GM000856 and NP_bin_6_GM001276) | -
Ketol-acid reductoisomerase (2-Acetolactate) | (S)-2-Aceto-2-hydroxybutanoate + H+ + NADPH <-> (R)-2,3-Dihydroxy-3-methylpentanoate + NADP+ | cytosol | 1.1.1.86 | NP_bin_6_GM000232 | -
Dihydroxy-acid dehydratase (2,3-dihydroxy-3-methylpentanoate) | (R)-2,3-Dihydroxy-3-methylpentanoate -> (S)-3-Methyl-2-oxopentanoate + H2O | cytosol | 4.2.1.9 | NP_bin_6_GM000872 | -
Isoleucine transaminase | 2-Oxoglutarate + L-Isoleucine <-> (S)-3-Methyl-2-oxopentanoate + L-Glutamate | cytosol | 2.6.1.42 | NP_bin_6_GM001070 | -
Leucine transaminase | 2-Oxoglutarate + L-Leucine <-> 4-Methyl-2-oxopentanoate + L-Glutamate | cytosol | 2.6.1.42, 2.6.1.6, 2.6.1.67 | NP_bin_6_GM001070 | -
Acetolactate synthase | H+ + 2 Pyruvate -> (S)-2-Acetolactate + CO2 | cytosol | 2.2.1.6 | NP_bin_6_GM000029 or NP_bin_6_GM000030 or NP_bin_6_GM000856 or NP_bin_6_GM000857 or NP_bin_6_GM001276 or (NP_bin_6_GM000030 and NP_bin_6_GM000856) or (NP_bin_6_GM000856 and NP_bin_6_GM001276) | -
Ketol-acid reductoisomerase (2,3-dihydroxy-3-methylbutanoate) | (R)-2,3-Dihydroxy-3-methylbutanoate + NADP+ <-> (S)-2-Acetolactate + H+ + NADPH | cytosol | 1.1.1.383, 1.1.1.86 | NP_bin_6_GM000232 | -
3-isopropylmalate dehydrogenase | 3-Carboxy-2-hydroxy-4-methylpentanoate + NAD+ -> 3-Carboxy-4-methyl-2-oxopentanoate + H+ + NADH | cytosol | 1.1.1.85 | NP_bin_6_GM000109 | -
2-Oxo-4-methyl-3-carboxypentanoate decarboxylation | 3-Carboxy-4-methyl-2-oxopentanoate + H+ -> 4-Methyl-2-oxopentanoate + CO2 | cytosol | 1.1.1.85 | NP_bin_6_GM000109 (can also be spontaneous) | -
3-isopropylmalate dehydratase | 3-Carboxy-2-hydroxy-4-methylpentanoate <-> 2-Isopropylmaleate + H2O | cytosol | 4.2.1.33 | NP_bin_6_GM000859 and NP_bin_6_GM000860 | -

Genes: NP_bin_6_GM000029, NP_bin_6_GM000030, NP_bin_6_GM000857, NP_bin_6_GM001276, NP_bin_6_GM000856, NP_bin_6_GM000872, NP_bin_6_GM001070, NP_bin_6_GM000109, NP_bin_6_GM000859, NP_bin_6_GM000860, NP_bin_6_GM000108, NP_bin_6_GM000858, NP_bin_6_GM000232, NP_bin_6_GM001273

Subsystem: Valine, leucine, and isoleucine metabolism